Nucleotides and nucleic acids in an organism or community that the file does not name
Subsystem of iNF517_reducedFVA_splitted (gabrieletaz/MINN), a genome-scale metabolic model of an organism or community that the file does not name. It holds 4 reactions and 4 genes.
The model file names no subsystems; reactions are grouped by the subsystem or pathway that their identifiers have in BiGG, VMH, KEGG or MetaCyc, so a group may be only a fragment of its pathway.

reaction | equation | compartment | EC | gene rule | PMID
PRFGS_1: Phosphoribosylformylglycinamidine synthase | ATP + N2-Formyl-N1-(5-phospho-D-ribosyl)glycinamide + L-Glutamine + H2O → ADP + 2-(Formamido)-N1-(5-phospho-D-ribosyl)acetamidine + L-Glutamate + 2 H+ + Phosphate | cytosol | 6.3.5.3 | LLMG_RS04955 and LLMG_RS04960 and LLMG_RS04965 | -
PRAIS_1: Phosphoribosylaminoimidazole synthetase | ATP + 2-(Formamido)-N1-(5-phospho-D-ribosyl)acetamidine → ADP + 5-amino-1-(5-phospho-D-ribosyl)imidazole + H+ + Phosphate | cytosol | 6.3.3.1 | LLMG_RS05020 | -
ADADir_fwd: Deoxycytidine kinase | ATP + Deoxycytidine → ADP + DCMP + H+ | cytosol | 2.7.1.74, 2.7.1.145, 2.7.1.213 | - | -
ADADir_rev: Deoxycytidine kinase | ADP + DCMP + H+ → ATP + Deoxycytidine | cytosol | 2.7.1.74, 2.7.1.145, 2.7.1.213 | - | -